Cardiolipin Biosynthesis CL(i-13:0/i-12:0/i-24:0/a-17:0) (SMP0057192, PW058113)

Organism: Homo sapiens
Category: Disease

Description
Cardiolipin (CL) is an important component of the inner mitochondrial membrane where it constitutes about 20% of the total lipid composition. It is essential for the optimal function of numerous enzymes that are involved in mitochondrial energy metabolism. (Wikipedia) Cardiolipin biosynthesis occurs mainly in the mitochondria, but there also exists an alternative synthesis route for CDP-diacylglycerol that takes place in the endoplasmic reticulum. This second route may supplement this pathway. All membrane-localized enzymes are coloured dark green in the image. First, dihydroxyacetone phosphate (or glycerone phosphate) from glycolysis is used by the cytosolic enzyme glycerol-3-phosphate dehydrogenase [NAD(+)] to synthesize sn-glycerol 3-phosphate. Second, the mitochondrial outer membrane enzyme glycerol-3-phosphate acyltransferase esterifies an acyl-group to the sn-1 position of sn-glycerol 3-phosphate to form 1-acyl-sn-glycerol 3-phosphate (lysophosphatidic acid or LPA). Third, the enzyme 1-acyl-sn-glycerol-3-phosphate acyltransferase converts LPA into phosphatidic acid (PA or 1,2-diacyl-sn-glycerol 3-phosphate) by esterifying an acyl-group to the sn-2 position of the glycerol backbone. PA is then transferred to the inner mitochondrial membrane to continue cardiolipin synthesis. Fourth, magnesium-dependent phosphatidate cytidylyltransferase catalyzes the conversion of PA into CDP-diacylglycerol. Fifth, CDP-diacylglycerol--glycerol-3-phosphate 3-phosphatidyltransferase synthesizes phosphatidylglycerophosphate (PGP). Sixth, phosphatidylglycerophosphatase and protein-tyrosine phosphatase dephosphorylates PGP to form phosphatidylglycerol (PG). Last, cardiolipin synthase catalyzes the synthesis of cardiolipin by transferring a phosphatidyl group from a second CDP-diacylglycerol to PG. It requires a divalent metal cation cofactor. Newly synthesized cardiolipins undergo remodeling, a process carried out by the enzyme tafazzin. A mutated tafazzin gene disrupts this post-synthetic remodeling and causes Barth syndrome (BTHS), an X-linked human disease (PMID: 16973164). BTHS patients seem to lack acyl specificity and consequently, many potential cardiolipin species can exist (PMID: 16226238).

Reactions and transport
1. NADH + Dihydroxyacetone phosphate + Hydrogen Ion => NAD + Glycerol 3-phosphate; catalysed by Glycerol-3-phosphate dehydrogenase [NAD(+)], cytoplasmic (GPD1)
2. Isotridecanoyl-CoA + Glycerol 3-phosphate => Coenzyme A + LPA(i-13:0/0:0); catalysed by Glycerol-3-phosphate acyltransferase 1, mitochondrial (GPAM)
3. LPA(i-13:0/0:0) + Isododecanoyl-CoA => Coenzyme A + PA(i-13:0/i-12:0); catalysed by 1-acyl-sn-glycerol-3-phosphate acyltransferase epsilon (AGPAT5)
4. Cytidine triphosphate + PA(i-13:0/i-12:0) => CDP-DG(i-13:0/i-12:0) + Pyrophosphate; catalysed by Phosphatidate cytidylyltransferase 2 (CDS2); EC 2.7.7.41
5. CDP-DG(i-13:0/i-12:0) + Glycerol 3-phosphate => Cytidine monophosphate + PGP(i-13:0/i-12:0); catalysed by CDP-diacylglycerol--glycerol-3-phosphate 3-phosphatidyltransferase, mitochondrial (PGS1); EC 2.7.8.5
6. Water + PGP(i-13:0/i-12:0) => PG(i-13:0/i-12:0) + Phosphate; catalysed by Phosphatidylglycerophosphatase and protein-tyrosine phosphatase 1 (PTPMT1)
7. CDP-DG(i-24:0/a-17:0) + PG(i-13:0/i-12:0) => Cytidine monophosphate + CL(i-13:0/i-12:0/i-24:0/a-17:0); catalysed by Cardiolipin synthase (CRLS1)

Linked pathways
Glycolysis via Dihydroxyacetone phosphate

Proteins
Phosphatidate cytidylyltransferase 2 (CDS2, O95674); Cardiolipin synthase (CRLS1, Q9UJA2); CDP-diacylglycerol--glycerol-3-phosphate 3-phosphatidyltransferase, mitochondrial (PGS1, Q32NB8); Glycerol-3-phosphate acyltransferase 1, mitochondrial (GPAM, Q9HCL2); Glycerol-3-phosphate dehydrogenase [NAD(+)], cytoplasmic (GPD1, P21695); Phosphatidylglycerophosphatase and protein-tyrosine phosphatase 1 (PTPMT1, Q8WUK0); 1-acyl-sn-glycerol-3-phosphate acyltransferase epsilon (AGPAT5, Q9NUQ2)

Metabolites
CDP-DG(i-13:0/i-12:0); CDP-DG(i-24:0/a-17:0); CL(i-13:0/i-12:0/i-24:0/a-17:0); Coenzyme A; Cytidine monophosphate; Cytidine triphosphate; Dihydroxyacetone phosphate; Glycerol 3-phosphate; Hydrogen Ion; Isododecanoyl-CoA; Isotridecanoyl-CoA; LPA(i-13:0/0:0); NAD; NADH; PA(i-13:0/i-12:0); PG(i-13:0/i-12:0); PGP(i-13:0/i-12:0); Phosphate; Pyrophosphate; Water

References
PMID 16678169, PMID 21173190, PMID 22409430, PMID 18238778, PMID 16460752, PMID 24549054, PMID 7772607, PMID 14702039, PMID 17974005